One subsystem of gapfilled (petemeng/metagenomics-best-practices), a genome-scale metabolic model of an organism or community that the file does not name: 16 reactions and 10 genes.
The model file names no subsystems; reactions are grouped by the subsystem or pathway that their identifiers have in BiGG, VMH, KEGG or MetaCyc, so a group may be only a fragment of its pathway.

reaction | equation | compartment | EC | gene rule | PMID
Acetolactate synthase | H+ + 2 Pyruvate => (S)-2-Acetolactate + CO2 | cytosol | 2.2.1.6 | SGB_002__k141_10972_20 or (SGB_002__k141_10972_20 and SGB_002__k141_10972_21) | -
Ketol-acid reductoisomerase (2,3-dihydroxy-3-methylbutanoate) | (R)-2,3-Dihydroxy-3-methylbutanoate + NADP+ <=> (S)-2-Acetolactate + H+ + NADPH | cytosol | 1.1.1.383, 1.1.1.86 | SGB_002__k141_10972_22 | -
Dihydroxy-acid dehydratase (2,3-dihydroxy-3-methylbutanoate) | (R)-2,3-Dihydroxy-3-methylbutanoate => 3-Methyl-2-oxobutanoate + H2O | cytosol | 4.2.1.9 | SGB_002__k141_20443_144 | -
2-isopropylmalate synthase | 3-Methyl-2-oxobutanoate + Acetyl-CoA + H2O => 3-Carboxy-3-hydroxy-4-methylpentanoate + CoA + H+ | cytosol | 2.3.3.13 | SGB_002__k141_10972_25 | -
2-isopropylmalate hydratase | 2-Isopropylmaleate + H2O <=> 3-Carboxy-3-hydroxy-4-methylpentanoate | cytosol | 4.2.1.33 | SGB_002__k141_21507_23 and SGB_002__k141_21507_25 | -
Valine dehydrogenase | H2O + NAD+ + L-Valine <=> 3-Methyl-2-oxobutanoate + H+ + NADH + Ammonium | cytosol | 1.4.1.23, 1.4.1.9 | - | -
Isoleucine transaminase | 2-Oxoglutarate + L-Isoleucine <=> (S)-3-Methyl-2-oxopentanoate + L-Glutamate | cytosol | 2.6.1.42 | SGB_002__k141_29874_33 | -
Leucine transaminase | 2-Oxoglutarate + L-Leucine <=> 4-Methyl-2-oxopentanoate + L-Glutamate | cytosol | 2.6.1.42, 2.6.1.6, 2.6.1.67 | SGB_002__k141_29874_33 | -
3-isopropylmalate dehydrogenase | 3-Carboxy-2-hydroxy-4-methylpentanoate + NAD+ => 3-Carboxy-4-methyl-2-oxopentanoate + H+ + NADH | cytosol | 1.1.1.85 | SGB_002__k141_21507_22 | -
2-Oxo-4-methyl-3-carboxypentanoate decarboxylation | 3-Carboxy-4-methyl-2-oxopentanoate + H+ => 4-Methyl-2-oxopentanoate + CO2 | cytosol | 1.1.1.85 | none (spontaneous) | -
3-isopropylmalate dehydratase | 3-Carboxy-2-hydroxy-4-methylpentanoate <=> 2-Isopropylmaleate + H2O | cytosol | 4.2.1.33 | SGB_002__k141_21507_23 and SGB_002__k141_21507_25 | -
L-threonine deaminase | L-Threonine => 2-Oxobutanoate + Ammonium | cytosol | 4.3.1.19 | SGB_002__k141_21507_9 | -
2-aceto-2-hydroxybutanoate synthase | 2-Oxobutanoate + H+ + Pyruvate => (S)-2-Aceto-2-hydroxybutanoate + CO2 | cytosol | 2.2.1.6 | SGB_002__k141_10972_20 or (SGB_002__k141_10972_20 and SGB_002__k141_10972_21) | -
Ketol-acid reductoisomerase (2-Acetolactate) | (S)-2-Aceto-2-hydroxybutanoate + H+ + NADPH <=> (R)-2,3-Dihydroxy-3-methylpentanoate + NADP+ | cytosol | 1.1.1.86 | SGB_002__k141_10972_22 | -
Dihydroxy-acid dehydratase (2,3-dihydroxy-3-methylpentanoate) | (R)-2,3-Dihydroxy-3-methylpentanoate => (S)-3-Methyl-2-oxopentanoate + H2O | cytosol | 4.2.1.9 | SGB_002__k141_20443_144 | -
Isoleucine biosynthesi step i | 2-Oxobutanoate + Hydroxy ethyl Thiamin diphosphate => (S)-2-Aceto-2-hydroxybutanoate + Thiamine diphosphate | cytosol | - | SGB_002__k141_10972_20 | -

Genes: SGB_002__k141_10972_20, SGB_002__k141_10972_21, SGB_002__k141_20443_144, SGB_002__k141_29874_33, SGB_002__k141_21507_22, SGB_002__k141_21507_23, SGB_002__k141_21507_25, SGB_002__k141_10972_25, SGB_002__k141_10972_22, SGB_002__k141_21507_9

Subsystem: Valine, leucine, and isoleucine metabolism